pyruvate fermentation to butanol I in an organism or community that the file does not name
Subsystem of filtered-Reactions.tbl (DriesClose/Validation-PaRMMoSaHN), a genome-scale metabolic model of an organism or community that the file does not name. It holds 8 reactions and 7 genes.

1. Acetyl-CoA:acetyl-CoA C-acetyltransferase, EC 2.3.1.16, 2.3.1.9
   2 Acetyl-CoA ⇌ CoA + Acetoacetyl-CoA  (cytosol)
   Genes: KDHFCO_04870 or KDHFCO_10185
   KEGG R00238; MetaNetX MNXR95194

2. Ethanol:NADP+ oxidoreductase, EC 1.1.1.2
   NADP + Ethanol ⇌ H+ + NADPH + Acetaldehyde  (cytosol)
   Genes: KDHFCO_12640
   KEGG R00746; MetaNetX MNXR95726

3. Glycerol:NADP+ oxidoreductase, EC 1.1.1.21, 1.1.1.139
   NADP + Glycerol ⇌ H+ + NADPH + D-Glyceraldehyde  (cytosol)
   Genes: KDHFCO_01455 or KDHFCO_01865 or KDHFCO_06540 or KDHFCO_10675 or KDHFCO_12640
   KEGG R01041; MetaNetX MNXR95711

4. butanal:NAD+ oxidoreductase (CoA-acylating), EC 1.2.1.57
   NAD + CoA + Butanal ⇌ H+ + NADH + Butyryl-CoA  (cytosol)
   Genes: KDHFCO_12640
   KEGG R01172; MetaNetX MNXR96320

5. butanal:NADP+ oxidoreductase (CoA-acylating), EC 1.2.1.57
   NADP + CoA + Butanal ⇌ H+ + NADPH + Butyryl-CoA  (cytosol)
   Genes: KDHFCO_12640
   KEGG R01173; MetaNetX MNXR106851

6. butanoyl-CoA:acetyl-CoA C-butanoyltransferase, EC 2.3.1.9, 2.3.1.16
   Acetyl-CoA + Butyryl-CoA ⇌ CoA + 3-Oxohexanoyl-CoA  (cytosol)
   Genes: KDHFCO_04870 or KDHFCO_10185
   KEGG R01177; MetaNetX MNXR95196

7. indole-3-ethanol:NADP+ oxidoreductase, EC 1.1.1.2
   NADP + Tryptophol ⇌ H+ + NADPH + Indoleacetaldehyde  (cytosol)
   Genes: KDHFCO_12640
   KEGG R02680; MetaNetX MNXR107662

8. 6-Hydroxyhexanoate:NADP+ oxidoreductase, EC 1.1.1.2
   NADP + 6-Hydroxyhexanoate ⇌ H+ + NADPH + 6-Oxohexanoate  (cytosol)
   Genes: KDHFCO_12640
   KEGG R05231; MetaNetX MNXR109407

Genes: KDHFCO_04870, KDHFCO_10185, KDHFCO_12640, KDHFCO_01455, KDHFCO_01865, KDHFCO_06540, KDHFCO_10675